SRR9205606.asm1 (Gibbons-Lab/2021_microbiome_course_data): Vitamins and Cofactor Biosynthesis
Organism: an organism or community that the file does not name
4 reactions and 2 genes.
The model file names no subsystems; reactions are grouped by the subsystem or pathway that their identifiers have in BiGG, VMH, KEGG or MetaCyc, so a group may be only a fragment of its pathway.

reaction | equation | compartment | EC | gene rule | PMID
HMPK2: Hydroxymethylpyrimidine kinase (CTP) | 4-Amino-5-hydroxymethyl-2-methylpyrimidine + CTP → 4-Amino-2-methyl-5-phosphomethylpyrimidine + CDP + H+ | cytosol | - | k141_33_79 | -
HMPK3: Hydroxymethylpyrimidine kinase (UTP) | 4-Amino-5-hydroxymethyl-2-methylpyrimidine + UTP → 4-Amino-2-methyl-5-phosphomethylpyrimidine + H+ + UDP | cytosol | - | k141_33_79 | -
HMPK4: Hydroxymethylpyrimidine kinase (GTP) | 4-Amino-5-hydroxymethyl-2-methylpyrimidine + GTP → 4-Amino-2-methyl-5-phosphomethylpyrimidine + GDP + H+ | cytosol | - | k141_33_79 | -
PPNCL: Phosphopantothenate-cysteine ligase | D-4'-Phosphopantothenate + CTP + L-Cysteine → N-((R)-4-Phosphopantothenoyl)-L-cysteine + CDP + H+ + Phosphate | cytosol | 6.3.2.5 | k141_137_160 | -